One subsystem of AGORA2 Escherichia coli EPEC C342 62, a genome-scale metabolic model of Escherichia coli EPEC C342 62, version 2.01: 4 reactions and 6 genes.

- 4-hydroxybenzoate + H+ <-> CO2 + Phenol in the cytosol. 4 hydroxybenzoate carboxy lyase phenol forming, encoded by BE74_RS00720.
- 4-nitrophenyl phosphate(2-) + H2O -> H+ + phosphate + 4-Hydroxynitrobenzene, p-Nitrophenol in the cytosol. 4-Nitrophenyl phosphate phosphohydrolase (EC 3.1.3.1, 3.1.3.2, 3.1.3.41), encoded by (BE74_RS20875 or WP_000814412.1) or WP_000114234.1.
- anthranilate + ATP <-> N-Adenylylanthranilate + Diphosphate in the cytosol. ATP:anthranilate N-adenylyltransferase, encoded by BE74_RS21870.
- Benzamide + H2O -> benzoate + Ammonium in the cytosol. Acylamide aminohydrolase (EC 3.5.1.4), encoded by BE74_RS21495.

Genes: BE74_RS00720, BE74_RS20875, WP_000814412.1, WP_000114234.1, BE74_RS21870, BE74_RS21495

Subsystem: Aminobenzoate degradation